One subsystem of AGORA2 Staphylococcus aureus subsp aureus LCT SA112, a genome-scale metabolic model of Staphylococcus aureus subsp aureus LCT SA112, version 2.01: 9 reactions and 14 genes.

- 2 Acetyl-CoA <=> Acetoacetyl-CoA + CoA in the cytosol. Acetyl Coenzyme A C-Acetyltransferase (EC 2.3.1.9), encoded by (UY5_RS0113165 or UY5_RS0112475 or UY5_RS0100370) or (UY5_RS0113165 or UY5_RS0100370). Rhea 21039; KEGG R00238; MetaNetX MNXR95194.
- chorismate + L-glutamine => anthranilate + L-glutamate + H+ + Pyruvate in the cytosol. anthranilate synthase (EC 4.1.3.27), encoded by 1163749.3.785_1.peg or 1163749.3.786_2.peg. MetaNetX MNXR32743.
- anthranilate + 5-Phospho-alpha-D-ribose 1-diphosphate => Diphosphate + N-(5-Phospho-D-ribosyl)anthranilate in the cytosol. anthranilate phosphoribosyltransferase (EC 2.4.2.18), encoded by 1163749.3.787_5.peg. MetaNetX MNXR68365.
- N-(5-Phospho-D-ribosyl)anthranilate <=> 1-(2-Carboxyphenylamino)-1-deoxy-D-ribulose 5-phosphate in the cytosol. phosphoribosylanthranilate isomerase (EC 5.3.1.24), encoded by 1163749.3.789_6.peg. MetaNetX MNXR4422.
- 1-(2-Carboxyphenylamino)-1-deoxy-D-ribulose 5-phosphate + H+ => C-(3-Indolyl)-glycerol 3-phosphate + CO2 + H2O in the cytosol. indole-3-glycerol-phosphate synthase (EC 4.1.1.48), encoded by 1163749.3.788_9.peg. MetaNetX MNXR3091.
- C-(3-Indolyl)-glycerol 3-phosphate + L-serine => Glyceraldehyde 3-phosphate + H2O + L-tryptophan in the cytosol. tryptophan synthase (indoleglycerol phosphate) (EC 4.2.1.20), encoded by 1163749.3.790_11.peg or 1163749.3.791_10.peg. MetaNetX MNXR7565.
- C-(3-Indolyl)-glycerol 3-phosphate <=> Glyceraldehyde 3-phosphate + Indole in the cytosol. (1S,2R)-1-C-(indol-3-yl)glycerol 3-phosphate (EC 4.2.1.20), encoded by UY5_RS0104340 and UY5_RS0104335. MetaNetX MNXR9546.
- Indole + L-serine => H2O + L-tryptophan in the cytosol. tryptophan synthase (indole) (EC 4.2.1.122, 4.2.1.20), encoded by UY5_RS0104335 and UY5_RS0104340.
- chorismate + Ammonium => anthranilate + H2O + H+ + Pyruvate in the cytosol. anthranilate synthase 2 (EC 4.1.3.27), encoded by UY5_RS0104310 and UY5_RS0104315. MetaNetX MNXR81688.

Genes: UY5_RS0113165, UY5_RS0112475, UY5_RS0100370, 1163749.3.787_5.peg, 1163749.3.785_1.peg, 1163749.3.786_2.peg, UY5_RS0104310, UY5_RS0104315, 1163749.3.788_9.peg, 1163749.3.789_6.peg, 1163749.3.790_11.peg, 1163749.3.791_10.peg, UY5_RS0104335, UY5_RS0104340

Subsystem: Tryptophan metabolism